blankName (saracardoso/Metabolic_Models): Serotonin and melatonin biosynthesis
Organism: Homo sapiens
13 reactions and 29 genes.

- O2 + tetrahydrobiopterin + tryptophan → 4alpha-hydroxytetrahydrobiopterin + 5-hydroxy-L-tryptophan in the cytosol. MAR04537 (EC 1.14.16.4), encoded by TPH1 or TPH2. KEGG R07213; MetaNetX MNXR107187. Closed in the default model.
- 5-hydroxy-L-tryptophan + H+ → CO2 + serotonin in the cytosol. MAR04545 (EC 4.1.1.28), encoded by DDC. PMID 11513473. Rhea 18534, 18533; KEGG R02701; MetaNetX MNXR107676, MNXR95078.
- acetyl-CoA + serotonin → CoA + H+ + N-acetyl-serotonin in the cytosol. MAR04546 (EC 2.3.1.87), encoded by AANAT. KEGG R02911.
- N-acetyl-serotonin + SAM → H+ + melatonin + SAH in the cytosol. MAR04547 (EC 2.1.1.4), encoded by ASMT. KEGG R03130.
- 6-hydroxymelatonin + H+ ⇌ hydroxide + melatonin in the cytosol. MAR04548 (EC 1.14.14.1), encoded by CYP1B1 or CYP1A1 or CYP1A2. PMID 12044950. KEGG R03629; MetaNetX MNXR103669, MNXR108309.
- hydroxide + melatonin → melatonin radical in the cytosol. MAR04552, no gene assigned. PMID 12044950. Closed in the default model.
- melatonin + O2 → formyl-N-acetyl-5-methoxykynurenamine in the cytosol. MAR04550 (EC 1.13.11.52), encoded by IDO1 or IDO2. PMID 12044950, 12044950. KEGG R03628; MetaNetX MNXR101457, MNXR108308. Closed in the default model.
- H2O + O2 + serotonin → 5-hydroxyindoleacetaldehyde + H+ + H2O2 + NH3 in the cytosol. MAR04558 (EC 1.4.3.4), encoded by MAOB or MAOA. KEGG R02908; MetaNetX MNXR95082.
- 5-hydroxyindoleacetaldehyde + H2O + NAD+ → 5-hydroxyindoleacetate + 2 H+ + NADH in the cytosol. MAR04559 (EC 1.2.1.3), encoded by ALDH3A2 or ALDH2 or ALDH1B1 or ALDH9A1 or ALDH7A1. PMID 8155713, 8605195. KEGG R04903; MetaNetX MNXR109205, MNXR95081. Closed in the default model.
- 5-hydroxyindoleacetaldehyde + H2O + O2 → 5-hydroxyindoleacetate + H+ + H2O2 in the cytosol. MAR04560 (EC 1.2.3.1), encoded by AOX1. PMID 11569919, 16143537. KEGG R04904; MetaNetX MNXR109206, MNXR95080.
- 5-hydroxyindoleacetaldehyde + H+ + NADPH ⇌ 5-hydroxytryptophol + NADP+ in the cytosol. MAR04561 (EC 1.1.1.1), encoded by ADHFE1 or ADH6 or ADH1A or ADH7 or ADH1B or ADH5 or ADH4 or ADH1C. PMID 10336614, 10336614, 10336614. MetaNetX MNXR103537.
- 5-hydroxytryptophol + SAM → 5-methoxytryptophol + H+ + SAH in the cytosol. MAR04563 (EC 2.1.1.6), encoded by COMT or LRRC51 or TOMT. PMID 7743212, 11821057. MetaNetX MNXR103698.
- cyclic-3-hydroxymelatonin + H2O → hydroxide + melatonin radical in the cytosol. MAR04553, no gene assigned. PMID 12044950. Closed in the default model.